Phosphonate and phosphinate metabolism in Lactiplantibacillus plantarum
Subsystem of Lactobacillus plantarum strain A6 (Tjmoutinho/Lactobacillus), a genome-scale metabolic model of Lactiplantibacillus plantarum. It holds 3 reactions and 3 genes.
The model file names no subsystems; reactions are grouped by the subsystem or pathway that their identifiers have in BiGG, VMH, KEGG or MetaCyc, so a group may be only a fragment of its pathway.

1. CTP:ethanolamine-phosphate cytidylyltransferase, EC 2.7.7.14
   CTP + Ciliatine <=> PPi + H+ + CMPciliatine  (cytosol)
   Genes: 1590_._547_._peg_._224

2. (2-Aminoethyl)phosphonate:pyruvate aminotransferase, EC 2.6.1.37
   Pyruvate + Ciliatine <=> L-Alanine + Phosphonoacetaldehyde  (cytosol)
   Genes: 1590_._547_._peg_._663

3. 2-Phosphonoacetaldehyde phosphonohydrolase, EC 3.11.1.1
   H2O + Phosphonoacetaldehyde => Phosphate + H+ + Acetaldehyde  (cytosol)
   Genes: 1590_._547_._peg_._664

Genes: 1590_._547_._peg_._224, 1590_._547_._peg_._664, 1590_._547_._peg_._663